# De Novo Triacylglycerol Biosynthesis TG(16:1(9Z)/22:0/20:1(11Z)) (SMP0154480, PW156149)

Organism: Bos taurus
Category: Metabolite Pathway / Metabolic
Propagated by homology from SMP0021265

## Description
A triglyceride (TG, triacylglycerol, TAG, or triacylglyceride) is an ester derived from glycerol and three fatty acids. Triglycerides are the main constituents of body fat in humans and other animals, as well as vegetable fat. They are also present in the blood to enable the bidirectional transference of adipose fat and blood glucose from the liver, and are a major component of human skin oils. (Wikipedia) De novo biosynthesis of triglycerides is also known as the phosphatidic acid pathway, and it is mainly associated with the liver and adipose tissue. All membrane-localized enzymes are coloured dark green in the image. First, dihydroxyacetone phosphate (or glycerone phosphate) from glycolysis is used by the cytosolic enzyme glycerol-3-phosphate dehydrogenase [NAD(+)] to synthesize sn-glycerol 3-phosphate. Second, the mitochondrial outer membrane enzyme glycerol-3-phosphate acyltransferase esterifies an acyl-group to the sn-1 position of sn-glycerol 3-phosphate to form 1-acyl-sn-glycerol 3-phosphate (lysophosphatidic acid or LPA). The next three steps are localized to the endoplasmic reticulum membrane. The enzyme 1-acyl-sn-glycerol-3-phosphate acyltransferase converts LPA into phosphatidic acid (1,2-diacyl-sn-glycerol 3-phosphate) by esterifying an acyl-group to the sn-2 position of the glycerol backbone. Next, magnesium-dependent phosphatidate phosphatase catalyzes the conversion of phosphatidic acid into diacylglycerol. Last, the enzyme diacylglycerol O-acyltransferase synthesizes triacylglycerol from diacylglycerol and a fatty acyl-CoA.

## Reactions among these elements
1. Dihydroxyacetone phosphate + NADH => Glycerol 3-phosphate + NAD; catalysed by Glycerol-3-phosphate dehydrogenase [NAD(+)], cytoplasmic (GPD1)
2. Palmitoleyl-CoA + Glycerol 3-phosphate => Coenzyme A + LysoPA(16:1(9Z)/0:0); catalysed by Glycerol-3-phosphate acyltransferase (GNPAT), glycerol-3-phosphate acyltransferase
3. LysoPA(16:1(9Z)/0:0) + Docosanoyl-CoA => Coenzyme A + PA(16:1(9Z)/22:0); catalysed by 1-Acyl-sn-glycerol-3-phosphate acyltransferase (AGPAT1)
4. PA(16:1(9Z)/22:0) + Water => DG(16:1(9Z)/22:0/0:0) + Phosphate; catalysed by Phosphatidate phosphatase
5. DG(16:1(9Z)/22:0/0:0) + Gondoyl-CoA => TG(16:1(9Z)/22:0/20:1(11Z)) + Coenzyme A; catalysed by Diacylglycerol O-acyltransferase

## Proteins
Glycerol-3-phosphate dehydrogenase [NAD(+)], cytoplasmic (GPD1, Q5EA88)

## Metabolites
Coenzyme A; DG(16:1(9Z)/22:0/0:0); Dihydroxyacetone phosphate; Docosanoyl-CoA; Glycerol 3-phosphate; Gondoyl-CoA; Hydrogen Ion; LysoPA(16:1(9Z)/0:0); NAD; NADH; PA(16:1(9Z)/22:0); Palmitoleyl-CoA; Phosphate; TG(16:1(9Z)/22:0/20:1(11Z)); Water

## References
PMID 16305752, PMID 16276094, PMID 11860120, PMID 19393038, PMID 11827942, PMID 12077321